One subsystem of SRR9220233.asm1 (Gibbons-Lab/2021_microbiome_course_data), a genome-scale metabolic model of an organism or community that the file does not name: 5 reactions and 3 genes.
The model file names no subsystems; reactions are grouped by the subsystem or pathway that their identifiers have in BiGG, VMH, KEGG or MetaCyc, so a group may be only a fragment of its pathway.

1. L-aminoadipate-semialdehyde dehydrogenase (NADH), EC 1.2.1.31
   L 2 Aminoadipate 6 semialdehyde + H2O + Nicotinamide adenine dinucleotide -> L 2 Aminoadipate + 2 H+ + Nicotinamide adenine dinucleotide - reduced  (cytosol)

2. 2 aminoadipate transaminase, EC 2.6.1.39
   2 Oxoadipate + L-Glutamate <-> L 2 Aminoadipate + 2-Oxoglutarate  (cytosol)
   Genes: k141_12_409 or k141_17_260

3. Glutaryl-CoA synthetase, EC 6.2.1.6
   ATP + Coenzyme A + Glutarate -> ADP + Glutaryl-CoA mitochondria + Phosphate  (cytosol)
   Genes: k141_12_440

4. Glutaryl CoAdihydrolipoamide S succinyltransferase, EC 2.3.1.61
   S-Glutaryldihydrolipoamide + Coenzyme A <-> Dihydrolipoamide + Glutaryl-CoA mitochondria  (cytosol)

5. 2 Oxoadipatelipoamde 2 oxidoreductase decarboxylating and acceptor succinylating, EC 1.2.4.2
   2 Oxoadipate + H+ + Lipoamide -> S-Glutaryldihydrolipoamide + CO2  (cytosol)

Subsystem: Lysine metabolism